Citrate cycle (TCA cycle) in Coxiella burnetii CbuK_Q154
Subsystem of 434924.5 (emmamglass/PATHGENN), a genome-scale metabolic model of Coxiella burnetii CbuK_Q154. It holds 13 reactions and 14 genes.
The model file names no subsystems; reactions are grouped by the subsystem or pathway that their identifiers have in BiGG, VMH, KEGG or MetaCyc, so a group may be only a fragment of its pathway.
Identifiers like cbc:CbuK_1473 are KEGG genes, often of other species, which seem to stand in for this genome's matching genes.

1. Complex_II (rxn30643_c), EC 1.3.5.1
   Succinate + Q <=> QH2 + Fumarate  (cytosol)
   Genes: cbc:CbuK_1473 or cbc:CbuK_1475 or cbu:CBU_1400 or cbc:CbuK_1474

2. Fumarate Hydratase (rxn33856_c), EC 4.2.1.2
   L-Malate <=> H2O + Fumarate  (cytosol)
   Genes: cbc:CbuK_0965

3. Malate Dehydrogenase (Nad) (rxn34245_c), EC 1.1.1.299, 1.1.1.37
   L-Malate + NAD <=> NADH + Oxaloacetate + H+  (cytosol)
   Genes: cbs:COXBURSA331_A1384

4. Citrate Synthase (rxn34204_c), EC 2.3.3.1, 2.3.3.16, 2.3.3.3
   H2O + Acetyl-CoA + Oxaloacetate => Citrate + CoA + H+  (cytosol)
   Genes: cbc:CbuK_1483

5. Aconitate Hydratase (rxn33231_c), EC 4.2.1.3, 4.2.1.4
   Citrate <=> H2O + cis-Aconitate  (cytosol)
   Genes: cbc:CbuK_0289

6. Aconitate Hydratase, Cytoplasmic, Putative / Citrate Hydro-Lyase/Aconitase, Putative (rxn34304_c), EC 4.2.1.3
   cis-Aconitate + H2O <=> Isocitrate  (cytosol)
   Genes: cbc:CbuK_0289

7. Isocitrate:Nadp+ Oxidoreductase (rxn32171_c), EC 1.1.1.42
   Isocitrate + NADP <=> NADPH + H+ + Oxalosuccinate  (cytosol)
   Genes: cbc:CbuK_1064

8. IDH (ambiguous) (rxn25051_c), EC 1.1.1.42, 4.1.1.-
   Oxalosuccinate + H+ => CO2 + 2-Oxoglutarate  (cytosol)
   Genes: cbc:CbuK_1064

9. 2-Oxoglutarate Dehydrogenase E1 Component, Putative / Oxoglutarate Decarboxylase, Putative / Alpha-Ketoglutaric Dehydrogenase, Putative (rxn31217_c), EC 1.2.4.2
   2-Oxoglutarate + TPP + H+ => 3-Carboxy-1-hydroxypropyl-ThPP + CO2  (cytosol)
   Genes: cbc:CbuK_1471

10. 2-oxoglutarate dehydrogenase E1 component, putative / oxoglutarate decarboxylase, putative / alpha-ketoglutaric dehydrogenase, putative (rxn31243_c), EC 1.2.4.2
   Enzyme N6-(lipoyl)lysine + 3-Carboxy-1-hydroxypropyl-ThPP <=> S-Succinyldihydrolipoamide-E + TPP  (cytosol)
   Genes: cbc:CbuK_1471

11. 2-oxoacid dehydrogenase family protein (rxn31235_c), EC 2.3.1.61
   Dihydrolipoamide-E + Succinyl-CoA <=> S-Succinyldihydrolipoamide-E + CoA  (cytosol)
   Genes: cbg:CbuG_0615

12. Succinate Thiokinase (rxn28991_c), EC 6.2.1.5
   ATP + CoA + Succinate <=> ADP + Phosphate + Succinyl-CoA  (cytosol)
   Genes: cbc:CbuK_1469 or cbu:CBU_1396

13. Pyruvic Carboxylase (rxn28116_c), EC 6.4.1.1
   ATP + Pyruvate + H2CO3 => ADP + Phosphate + Oxaloacetate + H+  (cytosol)
   Genes: thl:TEH_15200